One subsystem of SRR9206224.asm1 (Gibbons-Lab/2021_microbiome_course_data), a genome-scale metabolic model of an organism or community that the file does not name: 6 reactions and 4 genes.
The model file names no subsystems; reactions are grouped by the subsystem or pathway that their identifiers have in BiGG, VMH, KEGG or MetaCyc, so a group may be only a fragment of its pathway.

1. Dihydrodipicolinate reductase (NADH) reversible, EC 1.3.1.26
   2,3-Dihydrodipicolinate + H+ + NADH -> NAD+ + 2,3,4,5-Tetrahydrodipicolinate  (cytosol)
   Genes: k141_27_76

2. L-2,3,4,5-tetrahydrodipicolinate N2-acetyltransferase, EC 2.3.1.-, 2.3.1.89
   Acetyl-CoA + H2O + 2,3,4,5-Tetrahydrodipicolinate <-> CoA + N-Acetyl-L-2-amino-6-oxopimelate  (cytosol)
   Genes: k141_19_45

3. E N-acetyl-L,L-diaminopimelate aminotransferase, EC 2.6.1.-
   L-Glutamate + N-Acetyl-L-2-amino-6-oxopimelate <-> 2-Oxoglutarate + N6-Acetyl-LL-2,6-diaminoheptanedioate  (cytosol)
   Genes: k141_4_110

4. AACT
   Acetyl-CoA + 2-Oxoglutarate + H2O + 2 H+ <-> CoA + 2 Hydroxybutane 1 2 4 tricarboxylate C7H7O7  (cytosol)
   Genes: k141_6_34

5. HCITI
   2 Hydroxybutane 1 2 4 tricarboxylate C7H7O7 <-> Homoisocitrate C7H7O7  (cytosol)

6. HICITD
   Homoisocitrate C7H7O7 + NAD+ <-> 2 Oxoadipate + CO2 + 3 H+ + NADH  (cytosol)
   Genes: k141_6_34

Subsystem: Lysine biosynthesis